908937.9 (emmamglass/PATHGENN): Histidine metabolism
Organism: Prevotella dentalis DSM 3688
11 reactions and 10 genes.
The model file names no subsystems; reactions are grouped by the subsystem or pathway that their identifiers have in BiGG, VMH, KEGG or MetaCyc, so a group may be only a fragment of its pathway.
Gene identifiers with a prefix, such as pdt:Prede_0672, appear to be sequence matches in KEGG and can belong to other species.

reaction | equation | compartment | EC | gene rule | PMID
Phosphoribosyladenosine Triphosphate:Pyrophosphate Phosphoribosyltransferase | ATP + PRPP => PPi + H+ + Phosphoribosyl-ATP | cytosol | 2.4.2.17 | pdt:Prede_0672 | -
Phosphoribosyl-Atp Pyrophosphatase | Phosphoribosyl-ATP + H2O => Phosphoribosyl-AMP + PPi + 2 H+ | cytosol | 3.6.1.31 | vff:VITFI_CDS0187 or pdt:Prede_0594 | -
1-(5-phospho-D-ribosyl)-AMP 1,6-hydrolase | H2O + Phosphoribosyl-AMP <=> phosphoribosylformiminoaicar-phosphate | cytosol | 3.5.4.19 | vff:VITFI_CDS0187 or pdt:Prede_0594 | -
1-(5-Phosphoribosyl)-5-[(5-Phosphoribosylamino)Methylideneamino]Imidazole-4-Carboxamide Ketol-Isomerase | phosphoribosylformiminoaicar-phosphate <=> phosphoribulosylformimino-AICAR-phosphate | cytosol | 5.3.1.16 | pdt:Prede_0592 | -
GLUTAMIDOTRANS-RXN | L-Glutamine + phosphoribulosylformimino-AICAR-phosphate => L-Glutamate + D-erythro-imidazol-glycerol-phosphate + AICAR + H+ | cytosol | 2.4.2.-, 4.1.3.-, 4.3.2.10 | pdt:Prede_0591 or pdt:Prede_0593 | -
5-Amino-2-oxopentanoate:2-oxoglutarate aminotransferase | imidazole acetol-phosphate + L-Glutamate <=> L-histidinol-phosphate + 2-Oxoglutarate | cytosol | 2.6.1.9 | pdt:Prede_0674 | -
HISTIDPHOS-RXN | H2O + L-histidinol-phosphate => Phosphate + L-Histidinol | cytosol | 3.1.3.15 | pdt:Prede_1796 | -
Histidinol dehydrogenase | L-Histidinol + NAD <=> NADH + H+ + L-Histidinal | cytosol | 1.1.1.23 | tpi:TREPR_3204 or pdt:Prede_0673 | -
Histidinal dehydrogenase | L-Histidinal + H2O + NAD <=> NADH + 2 H+ + L-Histidine | cytosol | 1.1.1.23 | tpi:TREPR_3204 or pdt:Prede_0673 | -
L-Histidine Carboxy-Lyase (Histamine-Forming) | H+ + L-Histidine => Histamine + CO2 | cytosol | 4.1.1.22, 4.1.1.28 | - | -
D-erythro-1-(Imidazol-4-yl)glycerol 3-phosphate hydro-lyase | D-erythro-imidazol-glycerol-phosphate => H2O + imidazole acetol-phosphate | cytosol | 4.2.1.19 | pdt:Prede_1796 | -

Genes: pdt:Prede_0591, pdt:Prede_0593, pdt:Prede_0674, tpi:TREPR_3204, pdt:Prede_0673, pdt:Prede_1796, vff:VITFI_CDS0187, pdt:Prede_0594, pdt:Prede_0672, pdt:Prede_0592